AGORA2 Lachnospira multipara MC2003: Cholesterol metabolism
Organism: Lachnospira multipara MC2003
4 reactions and 3 genes.
Reactions are grouped by the subsystem they have in other AGORA2 strains.

1. Dimethylallyltranstransferase, EC 2.5.1.1
   Dimethylallyl diphosphate + Isopentenyl diphosphate → Geranyl diphosphate + Diphosphate  (cytoplasm)
   Genes: unknown gene and T520_RS0103945 and unknown genes

2. Geranyltranstransferase, EC 2.5.1.10
   Geranyl diphosphate + Isopentenyl diphosphate → Farnesyl diphosphate + Diphosphate  (cytoplasm)
   Genes: unknown genes and T520_RS0103945

3. Farnesyltranstransferase, EC 2.5.1.29
   Farnesyl diphosphate + Isopentenyl diphosphate → 2-trans,6-trans,10-trans-geranylgeranyl diphosphate(3-) + Diphosphate  (cytoplasm)
   Genes: T520_RS0100880

4. Farnesyltranstransferase (Trans, Trans, Cis-Geranylgeranyl Diphosphate-Generating), EC 2.5.1.-
   Farnesyl diphosphate + Isopentenyl diphosphate → Diphosphate + trans,trans,cis-Geranylgeranyl diphosphate  (cytoplasm)
   Genes: T520_RS0105790